Cardiolipin Biosynthesis CL(12:0/12:0/i-16:0/i-18:0) (SMP0263763)

Organism: Mus musculus
Category: Metabolite Pathway / Metabolic

Description
Cardiolipin (CL) is an important component of the inner mitochondrial membrane where it constitutes about 20% of the total lipid composition. It is essential for the optimal function of numerous enzymes that are involved in mitochondrial energy metabolism (Wikipedia). Cardiolipin biosynthesis occurs mainly in the mitochondria, but there also exists an alternative synthesis route for CDP-diacylglycerol that takes place in the endoplasmic reticulum. This second route may supplement this pathway. All membrane-localized enzymes are coloured dark green in the image. First, dihydroxyacetone phosphate (or glycerone phosphate) from glycolysis is used by the cytosolic enzyme glycerol-3-phosphate dehydrogenase [NAD(+)] to synthesize sn-glycerol 3-phosphate. Second, the mitochondrial outer membrane enzyme glycerol-3-phosphate acyltransferase esterifies an acyl-group to the sn-1 position of sn-glycerol 3-phosphate to form 1-acyl-sn-glycerol 3-phosphate (lysophosphatidic acid or LPA). Third, the enzyme 1-acyl-sn-glycerol-3-phosphate acyltransferase converts LPA into phosphatidic acid (PA or 1,2-diacyl-sn-glycerol 3-phosphate) by esterifying an acyl-group to the sn-2 position of the glycerol backbone. PA is then transferred to the inner mitochondrial membrane to continue cardiolipin synthesis. Fourth, magnesium-dependent phosphatidate cytidylyltransferase catalyzes the conversion of PA into CDP-diacylglycerol. Fifth, CDP-diacylglycerol--glycerol-3-phosphate 3-phosphatidyltransferase synthesizes phosphatidylglycerophosphate (PGP). Sixth, phosphatidylglycerophosphatase and protein-tyrosine phosphatase dephosphorylates PGP to form phosphatidylglycerol (PG). Last, cardiolipin synthase catalyzes the synthesis of cardiolipin by transferring a phosphatidyl group from a second CDP-diacylglycerol to PG. It requires a divalent metal cation cofactor.

References
PMID 3027100, PMID 3755721, PMID 3015943, PMID 1721057, PMID 16682971, PMID 16141072